# Cardiolipin Biosynthesis CL(18:1(9Z)/20:4(5Z,8Z,11Z,14Z)/20:4(5Z,8Z,11Z,14Z)/14:0) (SMP0654537)

Organism: Rattus norvegicus
Category: Metabolite Pathway / Metabolic
Propagated by homology from SMP021566

## Description
Cardiolipin (CL) is an important component of the inner mitochondrial membrane where it constitutes about 20% of the total lipid composition. It is essential for the optimal function of numerous enzymes that are involved in mitochondrial energy metabolism (Wikipedia). Cardiolipin biosynthesis occurs mainly in the mitochondria, but there also exists an alternative synthesis route for CDP-diacylglycerol that takes place in the endoplasmic reticulum. This second route may supplement this pathway. All membrane-localized enzymes are coloured dark green in the image. First, dihydroxyacetone phosphate (or glycerone phosphate) from glycolysis is used by the cytosolic enzyme glycerol-3-phosphate dehydrogenase [NAD(+)] to synthesize sn-glycerol 3-phosphate. Second, the mitochondrial outer membrane enzyme glycerol-3-phosphate acyltransferase esterifies an acyl-group to the sn-1 position of sn-glycerol 3-phosphate to form 1-acyl-sn-glycerol 3-phosphate (lysophosphatidic acid or LPA). Third, the enzyme 1-acyl-sn-glycerol-3-phosphate acyltransferase converts LPA into phosphatidic acid (PA or 1,2-diacyl-sn-glycerol 3-phosphate) by esterifying an acyl-group to the sn-2 position of the glycerol backbone. PA is then transferred to the inner mitochondrial membrane to continue cardiolipin synthesis. Fourth, magnesium-dependent phosphatidate cytidylyltransferase catalyzes the conversion of PA into CDP-diacylglycerol. Fifth, CDP-diacylglycerol--glycerol-3-phosphate 3-phosphatidyltransferase synthesizes phosphatidylglycerophosphate (PGP). Sixth, phosphatidylglycerophosphatase and protein-tyrosine phosphatase dephosphorylates PGP to form phosphatidylglycerol (PG). Last, cardiolipin synthase catalyzes the synthesis of cardiolipin by transferring a phosphatidyl group from a second CDP-diacylglycerol to PG. It requires a divalent metal cation cofactor.

## References
PMID 15057822, PMID 22673903, PMID 15489334, PMID 15632090